A KEGG organism pathway
Organism: Brucella suis VBI22 (Prokaryotes > Bacteria > Alphaproteobacteria > Brucella)
Derived from the reference map by orthology, which does not show that the pathway is active here.

## Reactions
- Lactoyl-CoA => (S)-Lactate. Lactoyl-CoA + Acetate <=> (S)-Lactate + Acetyl-CoA (R05508, EC 2.8.3.1). Catalysed by propionate CoA-transferase: BSVBI22_A2043.
- Acrylamide => Acrylic acid. Acrylic acid + Ammonia <=> Acrylamide + H2O (R05551, EC 3.5.1.4). Catalysed by amidase: BSVBI22_B0098, BSVBI22_B1094.
- 3-Vinylcatechol => 2-Hydroxy-6-oxoocta-2,4,7-trienoate. 3-Vinylcatechol + Oxygen <=> 2-Hydroxy-6-oxoocta-2,4,7-trienoate (R05404, EC 1.13.11.2). Catalysed by catechol 2,3-dioxygenase: BSVBI22_A0844.
- 2-Phenylacetamide => Phenylacetic acid. 2-Phenylacetamide + H2O <=> Phenylacetic acid + Ammonia (R02540, EC 3.5.1.4). Catalysed by amidase: BSVBI22_B0098, BSVBI22_B1094.

The pathway described above: Styrene degradation - Brucella suis VBI22
KEGG pathway bsv00643
Class: Metabolism > Xenobiotics biodegradation and metabolism
